Pathway: Metabolic pathways - Microbacterium betulae (part 6 of 6)
KEGG pathway mbet01100
Organism: Microbacterium betulae (Prokaryotes > Bacteria > Actinomycetota > Microbacterium)
The steps and any description are KEGG's general ones. This genome's genes are matched to them by orthology.

[Further reactions]
  5-Oxoproline <=> L-Glutamate. ATP + 5-Oxoproline + 2 H2O <=> ADP + Orthophosphate + L-Glutamate (R00251, EC 3.5.2.9). Catalysed by 5-oxoprolinase (ATP-hydrolysing) subunit A: N8K70_02860, N8K70_10205, pxpA (N8K70_16280).
  Propanoate <=> Propanoyl-CoA. ATP + Propanoate + CoA <=> AMP + Diphosphate + Propanoyl-CoA (R00925, EC 6.2.1.1). Catalysed by acetyl-CoA synthetase: acs, N8K70_16410.
  Propanoate <=> Propanoyl phosphate. ATP + Propanoate <=> ADP + Propanoyl phosphate (R01353, EC 2.7.2.1). Catalysed by acetate kinase: N8K70_05100.
  D-Tagatose 6-phosphate <=> D-Tagatose 1,6-bisphosphate. D-Tagatose 6-phosphate + ATP <=> D-Tagatose 1,6-bisphosphate + ADP (R03236, EC 2.7.1.11). Catalysed by ATP-dependent phosphofructokinase / diphosphate-dependent phosphofructokinase: N8K70_11785.
  myo-Inositol 4-phosphate <=> myo-Inositol. myo-Inositol 4-phosphate + H2O <=> myo-Inositol + Orthophosphate (R01186, EC 3.1.3.25). Catalysed by myo-inositol-1(or 4)-monophosphatase: N8K70_02905.
  Glycerone <=> Glycerone phosphate. Phosphoenolpyruvate + Glycerone <=> Pyruvate + Glycerone phosphate (R01012, EC 2.7.1.121). Catalysed by phosphoenolpyruvate---glycerone phosphotransferase subunit DhaK: dhaK (N8K70_04750); phosphoenolpyruvate---glycerone phosphotransferase subunit DhaL: dhaL (N8K70_04745); phosphoenolpyruvate---glycerone phosphotransferase subunit DhaM: dhaM (N8K70_04740).
  Putrescine <=> 4-Aminobutyraldehyde. Putrescine + Oxygen + H2O <=> 4-Aminobutyraldehyde + Ammonia + Hydrogen peroxide (R01151, EC 1.4.3.10). Catalysed by putrescine oxidase: N8K70_03080.
  4-Aminobutyraldehyde <=> 4-Aminobutanoate. 4-Aminobutyraldehyde + NADP+ + H2O <=> 4-Aminobutanoate + NADPH + H+ (R01986, EC 1.2.1.3). Catalysed by aldehyde dehydrogenase (NAD+): N8K70_15945, N8K70_16540, N8K70_16620.
  4-Aminobutyraldehyde <=> 4-Aminobutanoate. 4-Aminobutyraldehyde + NAD+ + H2O <=> 4-Aminobutanoate + NADH + H+ (R02549, EC 1.2.1.3). Catalysed by aldehyde dehydrogenase (NAD+): N8K70_15945, N8K70_16540, N8K70_16620.
  Putrescine <=> N-Acetylputrescine. Acetyl-CoA + Putrescine <=> CoA + N-Acetylputrescine (R01154, EC 2.3.1.57). Catalysed by diamine N-acetyltransferase: N8K70_04805.
  Putrescine <=> 4-Aminobutyraldehyde. Putrescine + Pyruvate <=> 4-Aminobutyraldehyde + L-Alanine (R08714, EC 2.6.1.113). Catalysed by putrescine---pyruvate transaminase: N8K70_01470.
  3,4-Dihydroxymandelaldehyde <=> 3,4-Dihydroxyphenylethyleneglycol. 3,4-Dihydroxyphenylethyleneglycol + NAD+ <=> 3,4-Dihydroxymandelaldehyde + NADH + H+ (R04880, EC 1.1.1.1). Catalysed by acetaldehyde dehydrogenase / alcohol dehydrogenase: adhE; alcohol dehydrogenase, propanol-preferring: adhP, N8K70_15795.
  Creatinine <=> Creatine. Creatinine + H2O <=> Creatine (R01884, EC 3.5.2.10). Catalysed by creatinine amidohydrolase: N8K70_04300.
  Creatinine <=> N-Methylhydantoin. Creatinine + H2O <=> N-Methylhydantoin + Ammonia (R02922, EC 3.5.4.21). Catalysed by cytosine/creatinine deaminase: N8K70_04275.
  N-Methylhydantoin <=> N-Carbamoylsarcosine. ATP + N-Methylhydantoin + 2 H2O <=> ADP + Orthophosphate + N-Carbamoylsarcosine (R03187, EC 3.5.2.14). Catalysed by N-methylhydantoinase A: N8K70_01805, N8K70_01845; N-methylhydantoinase B: N8K70_01810, N8K70_01850.
  L-Glutamate 5-semialdehyde <=> L-Glutamate. L-Glutamate 5-semialdehyde + NAD+ + H2O <=> L-Glutamate + NADH + H+ (R00245, EC 1.2.1.88). Catalysed by RHH-type transcriptional regulator, proline utilization regulon repressor / proline dehydrogenase / delta 1-pyrroline-5-carboxylate dehydrogenase: N8K70_01700, N8K70_02180.
  Parapyruvate <=> Pyruvate. Parapyruvate <=> 2 Pyruvate (R00008, EC 4.1.3.17). Catalysed by 4-hydroxy-4-methyl-2-oxoglutarate aldolase: N8K70_02885, N8K70_15985.
  D-Galactose <=> D-Tagatose (R13545, EC 5.3.1.4). Catalysed by L-arabinose isomerase: araA.
  UDP-L-arabinose <=> UDP-L-arabinofuranose (R09009, EC 5.4.99.9). Catalysed by UDP-galactopyranose mutase: glf.
  Arabinan <=> L-Arabinose. Arabinan + H2O <=> Arabinan + L-Arabinose (R01762, EC 3.2.1.55). Catalysed by alpha-L-arabinofuranosidase: N8K70_14860.
  Raffinose <=> Sucrose. Raffinose + H2O <=> D-Galactose + Sucrose (R01103, EC 3.2.1.22). Catalysed by alpha-galactosidase: N8K70_02380, N8K70_13195, N8K70_13965.
  Melibiose <=> D-Glucose. Melibiose + H2O <=> D-Galactose + D-Glucose (R01101, EC 3.2.1.22). Catalysed by alpha-galactosidase: N8K70_02380, N8K70_13195, N8K70_13965.
  D-Gal alpha 1->6D-Gal alpha 1->6D-Glucose <=> D-Galactose. D-Gal alpha 1->6D-Gal alpha 1->6D-Glucose + H2O <=> D-Galactose + Melibiose (R05549, EC 3.2.1.22). Catalysed by alpha-galactosidase: N8K70_02380, N8K70_13195, N8K70_13965.
  Raffinose <=> Stachyose. Stachyose + H2O <=> Raffinose + D-Galactose (R03634, EC 3.2.1.22). Catalysed by alpha-galactosidase: N8K70_02380, N8K70_13195, N8K70_13965.
  sn-Glycerol 3-phosphate <=> Glycerol. sn-Glycerol 3-phosphate + H2O <=> Glycerol + Orthophosphate (R00841, EC 3.1.3.21). Catalysed by glycerol-1-phosphatase: N8K70_11345.
  sn-Glycerol 3-phosphate <=> Glycerone phosphate. sn-Glycerol 3-phosphate + NAD+ <=> Glycerone phosphate + NADH + H+ (R00842, EC 1.1.1.94). Catalysed by glycerol-3-phosphate dehydrogenase (NAD(P)+): N8K70_09475.
  sn-Glycerol 3-phosphate <=> Glycerone phosphate. sn-Glycerol 3-phosphate + NADP+ <=> Glycerone phosphate + NADPH + H+ (R00844, EC 1.1.1.94). Catalysed by glycerol-3-phosphate dehydrogenase (NAD(P)+): N8K70_09475.
  sn-Glycerol 3-phosphate <=> Glycerol. ATP + Glycerol <=> ADP + sn-Glycerol 3-phosphate (R00847, EC 2.7.1.30). Catalysed by glycerol kinase: glpK (N8K70_09320).
  sn-Glycerol 3-phosphate <=> Glycerone phosphate. sn-Glycerol 3-phosphate + FAD <=> Glycerone phosphate + FADH2 (R00848, EC 1.1.5.3). Catalysed by glycerol-3-phosphate dehydrogenase: N8K70_09310.
  N-Acetyl-D-glucosamine 6-phosphate <=> D-Glucosamine 6-phosphate. N-Acetyl-D-glucosamine 6-phosphate + H2O <=> D-Glucosamine 6-phosphate + Acetate (R02059, EC 3.5.1.25). Catalysed by N-acetylglucosamine-6-phosphate deacetylase: N8K70_00360, N8K70_03420.
  N-Acetyl-D-glucosamine 6-phosphate <=> N-Acetylmuramic acid 6-phosphate. (R)-Lactate + N-Acetyl-D-glucosamine 6-phosphate <=> N-Acetylmuramic acid 6-phosphate + H2O (R08555, EC 4.2.1.126). Catalysed by N-acetylmuramic acid 6-phosphate etherase: N8K70_13425.
  1-Aminocyclopropane-1-carboxylate <=> 2-Oxobutanoate. 1-Aminocyclopropane-1-carboxylate + H2O <=> 2-Oxobutanoate + Ammonia (R00997, EC 3.5.99.7). Catalysed by 1-aminocyclopropane-1-carboxylate deaminase: N8K70_13625.
  Lactosylceramide <=> Globotriaosylceramide. H2O + Globotriaosylceramide <=> D-Galactose + Lactosylceramide (R05961, EC 3.2.1.22). Catalysed by alpha-galactosidase: N8K70_02380, N8K70_13195, N8K70_13965.
  CDP-diacylglycerol <=> Phosphatidylglycerophosphate. CDP-diacylglycerol + sn-Glycerol 3-phosphate <=> CMP + Phosphatidylglycerophosphate (R01801, EC 2.7.8.5). Catalysed by CDP-diacylglycerol---glycerol-3-phosphate 3-phosphatidyltransferase: pgsA (N8K70_11625).
  Cardiolipin <=> Phosphatidylglycerol. 2 Phosphatidylglycerol <=> Cardiolipin + Glycerol (R07390, EC 2.7.8.-). Catalysed by cardiolipin synthase A/B: cls (N8K70_14530).
  D-Glucose 6-phosphate <=> D-Glucose. ATP + D-Glucose <=> ADP + D-Glucose 6-phosphate (R00299, EC 2.7.1.2). Catalysed by glucokinase: N8K70_00365, N8K70_04840, N8K70_16755.
  D-Glucose 6-phosphate <=> D-Fructose 6-phosphate (R00771, EC 5.3.1.9). Catalysed by glucose-6-phosphate isomerase: N8K70_10125, pgi.
  Glutathione <=> Cys-Gly. Glutathione + H2O <=> Cys-Gly + L-Glutamate (R00494, EC 3.4.19.13). Catalysed by gamma-glutamyltranspeptidase / glutathione hydrolase: N8K70_15235.
  Cys-Gly <=> Glycine + L-Cysteine. Cys-Gly + H2O <=> L-Cysteine + Glycine (R00899, EC 3.4.11.1, 3.4.11.2). Catalysed by leucyl aminopeptidase: N8K70_07535; aminopeptidase N: pepN (N8K70_07895), pepN (N8K70_10845).
  Glutathione <=> (5-L-Glutamyl)-L-amino acid. Glutathione + L-Amino acid <=> Cys-Gly + (5-L-Glutamyl)-L-amino acid (R01262, EC 2.3.2.2). Catalysed by gamma-glutamyltranspeptidase / glutathione hydrolase: N8K70_15235.
  Glutathione <=> R-S-Glutathione. RX + Glutathione <=> Halide + R-S-Glutathione (R03522, EC 2.5.1.18). Catalysed by glutathione S-transferase: N8K70_14465.
  R-S-Glutathione <=> R-S-Cysteinylglycine. R-S-Glutathione + H2O <=> R-S-Cysteinylglycine + L-Glutamate (R03916, EC 2.3.2.2). Catalysed by gamma-glutamyltranspeptidase / glutathione hydrolase: N8K70_15235.
  R-S-Cysteinylglycine <=> S-Substituted L-cysteine. R-S-Cysteinylglycine + H2O <=> S-Substituted L-cysteine + Glycine (R04951, EC 3.4.11.1, 3.4.11.2). Catalysed by leucyl aminopeptidase: N8K70_07535; aminopeptidase N: pepN.
  Glutathione disulfide <=> Glutathione. Hydrogen peroxide + 2 Glutathione <=> Glutathione disulfide + 2 H2O (R00274, EC 1.11.1.9). Catalysed by glutathione peroxidase: N8K70_08495.
  4-Carboxy-4-hydroxy-2-oxoadipate <=> Oxaloacetate. 4-Carboxy-4-hydroxy-2-oxoadipate <=> Oxaloacetate + Pyruvate (R00350, EC 4.1.3.17). Catalysed by 4-hydroxy-4-methyl-2-oxoglutarate aldolase: N8K70_02885, N8K70_15985.
  4-Hydroxy-2-oxoglutarate <=> Glyoxylate. 4-Hydroxy-2-oxoglutarate <=> Pyruvate + Glyoxylate (R00470, EC 4.1.3.42). Catalysed by 2-dehydro-3-deoxyphosphogluconate aldolase / (4S)-4-hydroxy-2-oxoglutarate aldolase: N8K70_01410.
  L-Asparagine <=> L-Aspartate. ATP + L-Aspartate + L-Glutamine + H2O <=> AMP + Diphosphate + L-Asparagine + L-Glutamate (R00578, EC 6.3.5.4). Catalysed by asparagine synthase (glutamine-hydrolysing): N8K70_11040.
  ITP <=> IMP. ITP + H2O <=> IMP + Diphosphate (R00720, EC 3.6.1.66). Catalysed by XTP/dITP diphosphohydrolase: rdgB.
  ITP <=> IDP. ATP + IDP <=> ADP + ITP (R00722, EC 2.7.4.6). Catalysed by nucleoside-diphosphate kinase: ndk.
  Ethanol <=> Acetaldehyde. Ethanol + NAD+ <=> Acetaldehyde + NADH + H+ (R00754, EC 1.1.1.1). Catalysed by acetaldehyde dehydrogenase / alcohol dehydrogenase: adhE; alcohol dehydrogenase, propanol-preferring: adhP, N8K70_15795.
  Mannitol <=> D-Fructose. Mannitol + NAD+ <=> D-Fructose + NADH + H+ (R00868, EC 1.1.1.67). Catalysed by mannitol 2-dehydrogenase: N8K70_15295.
  D-Sorbitol <=> D-Fructose. D-Sorbitol + NAD+ <=> D-Fructose + NADH + H+ (R00875, EC 1.1.1.14). Catalysed by L-iditol 2-dehydrogenase: N8K70_13515.
  Dolichyl phosphate D-mannose <=> GDP-mannose + Dolichyl phosphate. GDP-mannose + Dolichyl phosphate <=> GDP + Dolichyl phosphate D-mannose (R01009, EC 2.4.1.83). Catalysed by dolichol-phosphate mannosyltransferase: N8K70_05805.
  D-Ribose <=> D-Ribose 5-phosphate. ATP + D-Ribose <=> ADP + D-Ribose 5-phosphate (R01051, EC 2.7.1.15). Catalysed by ribokinase: N8K70_15640.
  Butanal <=> Butanoyl-CoA. Butanal + CoA + NAD+ <=> Butanoyl-CoA + NADH + H+ (R01172, EC 1.2.1.10). Catalysed by acetaldehyde dehydrogenase / alcohol dehydrogenase: adhE.
  O-Acetyl-L-homoserine <=> L-Homocysteine. O-Acetyl-L-homoserine + Hydrogen sulfide <=> L-Homocysteine + Acetate (R01287, EC 2.5.1.49). Catalysed by O-acetylhomoserine (thiol)-lyase: N8K70_00405, N8K70_01015, N8K70_02120, N8K70_06185, N8K70_10290, N8K70_12335.
  5-Methylcytosine <=> Thymine. 5-Methylcytosine + H2O <=> Thymine + Ammonia (R01411, EC 3.5.4.1). Catalysed by cytosine/creatinine deaminase: N8K70_04275.
  1,4-beta-D-Xylan <=> D-Xylose. D-Xylose + 1,4-beta-D-Xylan <=> 1,4-beta-D-Xylan + H2O (R01433, EC 3.2.1.37). Catalysed by xylan 1,4-beta-xylosidase: N8K70_06315, N8K70_12245.
  D-Xylose <=> D-Xylulose (R01432, EC 5.3.1.5). Catalysed by xylose isomerase: xylA.
  D-Xylose <=> Xylitol. Xylitol + Oxygen <=> D-Xylose + Hydrogen peroxide (R07152, EC 1.1.3.41). Catalysed by alditol oxidase: N8K70_02765.
  Deoxycytidine <=> dCMP. dCMP + H2O <=> Deoxycytidine + Orthophosphate (R01664, EC 3.1.3.5). Catalysed by 5'-nucleotidase: N8K70_02065; 5'-nucleotidase: N8K70_16715.
  Pyridoxal <=> Pyridoxamine. Pyridoxamine + H2O + Oxygen <=> Pyridoxal + Ammonia + Hydrogen peroxide (R01710, EC 1.4.3.5). Catalysed by pyridoxamine 5'-phosphate oxidase: N8K70_04305, N8K70_15055.
  Pyridoxal <=> Pyridoxine. Pyridoxine + Oxygen <=> Pyridoxal + Hydrogen peroxide (R01711, EC 1.4.3.5). Catalysed by pyridoxamine 5'-phosphate oxidase: N8K70_04305, N8K70_15055.
  O-Acetyl-L-homoserine <=> L-Homoserine. Acetyl-CoA + L-Homoserine <=> CoA + O-Acetyl-L-homoserine (R01776, EC 2.3.1.31). Catalysed by homoserine O-acetyltransferase/O-succinyltransferase: N8K70_12340.
  O-Acetyl-L-homoserine <=> L-Homocysteine. O-Acetyl-L-homoserine + Thiosulfate + Thioredoxin + H+ <=> L-Homocysteine + Sulfite + Thioredoxin disulfide + Acetate (R02026). Catalysed by cystathionine gamma-synthase: N8K70_03480; O-acetylhomoserine (thiol)-lyase: N8K70_00405, N8K70_01015, N8K70_02120, N8K70_06185, N8K70_10290, N8K70_12335.
  Imidazole-4-acetaldehyde <=> Imidazole-4-acetate. Imidazole-4-acetaldehyde + NAD+ + H2O <=> Imidazole-4-acetate + NADH + H+ (R04065, EC 1.2.1.3). Catalysed by aldehyde dehydrogenase (NAD+): N8K70_15945, N8K70_16540, N8K70_16620.
  Mannitol <=> D-Mannitol 1-phosphate. D-Mannitol 1-phosphate + H2O <=> Mannitol + Orthophosphate (R02167, EC 3.1.3.22). Catalysed by mannitol-1-/sugar-/sorbitol-6-phosphatase: N8K70_16120.
  D-Mannitol 1-phosphate <=> D-Fructose 6-phosphate. D-Mannitol 1-phosphate + NAD+ <=> D-Fructose 6-phosphate + NADH + H+ (R00758, EC 1.1.1.17). Catalysed by mannitol-1-phosphate 5-dehydrogenase: N8K70_05530.
  Nicotinamide-beta-riboside <=> Nicotinamide. Nicotinamide-beta-riboside + Orthophosphate <=> Nicotinamide + alpha-D-Ribose 1-phosphate (R02294, EC 2.4.2.1). Catalysed by purine-nucleoside phosphorylase: N8K70_05600.
  Nicotinamide-beta-riboside <=> Nicotinamide D-ribonucleotide. Nicotinamide D-ribonucleotide + H2O <=> Nicotinamide-beta-riboside + Orthophosphate (R02323, EC 3.1.3.5). Catalysed by 5'-nucleotidase: N8K70_02065; 5'-nucleotidase: N8K70_16715.
  Nicotinamide D-ribonucleotide <=> NAD+. NAD+ + H2O <=> AMP + Nicotinamide D-ribonucleotide (R00103, EC 3.6.1.22). Catalysed by NAD+ diphosphatase: nudC.
  Nicotinamide D-ribonucleotide <=> NAD+. ATP + Nicotinamide D-ribonucleotide <=> Diphosphate + NAD+ (R00137, EC 2.7.7.18). Catalysed by nicotinate-nucleotide adenylyltransferase: nadD.
  Nicotinamide D-ribonucleotide <=> Nicotinate D-ribonucleotide. Nicotinamide D-ribonucleotide + H2O <=> Nicotinate D-ribonucleotide + Ammonia (R02322, EC 3.5.1.42). Catalysed by nicotinamide-nucleotide amidase: N8K70_11620.
  L-Rhamnose <=> L-Rhamnulose (R02437, EC 5.3.1.14). Catalysed by L-rhamnose isomerase / sugar isomerase: rhaI (N8K70_06255).
  L-Rhamnulose <=> L-Rhamnulose 1-phosphate. ATP + L-Rhamnulose <=> ADP + L-Rhamnulose 1-phosphate (R03014, EC 2.7.1.5). Catalysed by rhamnulokinase: N8K70_06210.
  2-Dehydro-3-deoxy-L-rhamnonate <=> 2,4-Diketo-3-deoxy-L-fuconate. 2-Dehydro-3-deoxy-L-rhamnonate + NAD+ <=> 2,4-Diketo-3-deoxy-L-fuconate + NADH + H+ (R11339, EC 1.1.1.401). Catalysed by 2-dehydro-3-deoxy-L-rhamnonate dehydrogenase (NAD+): N8K70_15840.
  Deoxycytidine <=> Deoxyuridine. Deoxycytidine + H2O <=> Deoxyuridine + Ammonia (R02485, EC 3.5.4.5). Catalysed by cytidine deaminase: N8K70_05510.
  Deoxyuridine <=> dUMP. ATP + Deoxyuridine <=> ADP + dUMP (R02099, EC 2.7.1.21). Catalysed by thymidine kinase: N8K70_05145.
  Deoxyuridine <=> dUMP. dUMP + H2O <=> Deoxyuridine + Orthophosphate (R02102, EC 3.1.3.5). Catalysed by 5'-nucleotidase: N8K70_02065; 5'-nucleotidase: N8K70_16715.
  Deoxyuridine <=> Uracil. Deoxyuridine + Orthophosphate <=> Uracil + 2-Deoxy-D-ribose 1-phosphate (R02484, EC 2.4.2.4, 2.4.2.1). Catalysed by thymidine phosphorylase: N8K70_05515; purine-nucleoside phosphorylase: N8K70_05600.
  Mannitol <=> D-Mannitol 1-phosphate. Protein N(pi)-phospho-L-histidine + Mannitol <=> Protein histidine + D-Mannitol 1-phosphate (R02704, EC 2.7.1.197). Catalysed by mannitol PTS system EIICBA or EIICB component: N8K70_05535.
  beta-D-Fructose 6-phosphate <=> alpha-D-Glucose 6-phosphate. alpha-D-Glucose 6-phosphate <=> beta-D-Fructose 6-phosphate (R02740, EC 5.3.1.9). Catalysed by glucose-6-phosphate isomerase: N8K70_10125, pgi.
  2-Deoxy-D-ribose 5-phosphate <=> D-Glyceraldehyde 3-phosphate. 2-Deoxy-D-ribose 5-phosphate <=> D-Glyceraldehyde 3-phosphate + Acetaldehyde (R01066, EC 4.1.2.4). Catalysed by deoxyribose-phosphate aldolase: deoC (N8K70_11800).
  2-Deoxy-D-ribose 5-phosphate <=> Deoxyribose. 2-Deoxy-D-ribose 5-phosphate + ADP <=> Deoxyribose + ATP (R02750, EC 2.7.1.15). Catalysed by ribokinase: N8K70_15640.
  3-Oxoacyl-[acyl-carrier protein] <=> (3R)-3-Hydroxyacyl-[acyl-carrier protein]. (3R)-3-Hydroxyacyl-[acyl-carrier protein] + NADP+ <=> 3-Oxoacyl-[acyl-carrier protein] + NADPH + H+ (R02767, EC 1.1.1.100). Catalysed by 3-oxoacyl-[acyl-carrier protein] reductase: N8K70_02510, N8K70_09660, fabG, N8K70_15865, N8K70_16175.
  UDP-N-acetylmuramoyl-L-alanine <=> UDP-N-acetylmuramoyl-L-alanyl-D-glutamate. ATP + UDP-N-acetylmuramoyl-L-alanine + D-Glutamate <=> ADP + Orthophosphate + UDP-N-acetylmuramoyl-L-alanyl-D-glutamate (R02783, EC 6.3.2.9). Catalysed by UDP-N-acetylmuramoylalanine--D-glutamate ligase: murD (N8K70_10645).
  UDP-N-acetylmuramoyl-L-alanyl-gamma-D-glutamyl-L-lysine <=> UDPMurNAc(oyl-L-Ala-D-gamma-Glu-L-Lys-D-Ala-D-Ala). ATP + UDP-N-acetylmuramoyl-L-alanyl-gamma-D-glutamyl-L-lysine + D-Alanyl-D-alanine <=> ADP + Orthophosphate + UDPMurNAc(oyl-L-Ala-D-gamma-Glu-L-Lys-D-Ala-D-Ala) (R04573, EC 6.3.2.10). Catalysed by UDP-N-acetylmuramoyl-tripeptide--D-alanyl-D-alanine ligase: N8K70_10655.
  UDPMurNAc(oyl-L-Ala-D-gamma-Glu-L-Lys-D-Ala-D-Ala) <=> MurAc(oyl-L-Ala-D-gamma-Glu-L-Lys-D-Ala-D-Ala)-diphospho-undecaprenol. UDPMurNAc(oyl-L-Ala-D-gamma-Glu-L-Lys-D-Ala-D-Ala) + di-trans,poly-cis-Undecaprenyl phosphate <=> UMP + MurAc(oyl-L-Ala-D-gamma-Glu-L-Lys-D-Ala-D-Ala)-diphospho-undecaprenol (R05629, EC 2.7.8.13). Catalysed by phospho-N-acetylmuramoyl-pentapeptide-transferase: mraY.
  MurAc(oyl-L-Ala-D-gamma-Glu-L-Lys-D-Ala-D-Ala)-diphospho-undecaprenol <=> Undecaprenyl-diphospho-N-acetylmuramoyl-(N-acetylglucosamine)-L-alanyl-gamma-D-glutamyl-L-lysyl-D-alanyl-D-alanine. MurAc(oyl-L-Ala-D-gamma-Glu-L-Lys-D-Ala-D-Ala)-diphospho-undecaprenol + UDP-N-acetyl-alpha-D-glucosamine <=> Undecaprenyl-diphospho-N-acetylmuramoyl-(N-acetylglucosamine)-L-alanyl-gamma-D-glutamyl-L-lysyl-D-alanyl-D-alanine + UDP (R05662, EC 2.4.1.227). Catalysed by UDP-N-acetylglucosamine--N-acetylmuramyl-(pentapeptide) pyrophosphoryl-undecaprenol N-acetylglucosamine transferase: N8K70_10635.
  XTP <=> Xanthosine 5'-phosphate. XTP + H2O <=> Xanthosine 5'-phosphate + Diphosphate (R02720, EC 3.6.1.66). Catalysed by XTP/dITP diphosphohydrolase: rdgB.
  Pantetheine <=> Pantetheine 4'-phosphate. ATP + Pantetheine <=> ADP + Pantetheine 4'-phosphate (R02971, EC 2.7.1.33). Catalysed by type I pantothenate kinase: coaA.
  3-Mercaptolactate <=> Mercaptopyruvate. 3-Mercaptolactate + NAD+ <=> Mercaptopyruvate + NADH + H+ (R03104, EC 1.1.1.27). Catalysed by L-lactate dehydrogenase: N8K70_14045.
  UDP-N-acetylmuramoyl-L-alanine <=> UDP-N-acetylmuramate. ATP + UDP-N-acetylmuramate + L-Alanine <=> ADP + Orthophosphate + UDP-N-acetylmuramoyl-L-alanine (R03193, EC 6.3.2.8). Catalysed by UDP-N-acetylmuramate--alanine ligase: murC (N8K70_10630).
  O-Acetyl-L-homoserine <=> L-Cystathionine. O-Acetyl-L-homoserine + L-Cysteine <=> L-Cystathionine + Acetate (R03217, EC 2.5.1.48). Catalysed by cystathionine gamma-synthase: N8K70_03480.
  4-Trimethylammoniobutanal <=> 4-Trimethylammoniobutanoate. 4-Trimethylammoniobutanal + NAD+ + H2O <=> 4-Trimethylammoniobutanoate + NADH + H+ (R03283, EC 1.2.1.3). Catalysed by aldehyde dehydrogenase (NAD+): N8K70_15945, N8K70_16540, N8K70_16620.
  3-Hydroxyphenylacetate <=> 3,4-Dihydroxyphenylacetate. 3-Hydroxyphenylacetate + Oxygen + NADH + H+ <=> 3,4-Dihydroxyphenylacetate + NAD+ + H2O (R03299, EC 1.14.14.9). Catalysed by anthranilate 3-monooxygenase (FAD) / 4-hydroxyphenylacetate 3-monooxygenase: N8K70_15960.
  2',3'-Cyclic AMP <=> 3'-AMP. 2',3'-Cyclic AMP + H2O <=> 3'-AMP (R03537, EC 3.1.4.16). Catalysed by 2',3'-cyclic-nucleotide 2'-phosphodiesterase / 3'-nucleotidase: N8K70_02280.
  3'-AMP <=> Adenosine. 3'-AMP + H2O <=> Adenosine + Orthophosphate (R01562, EC 3.1.3.6). Catalysed by 2',3'-cyclic-nucleotide 2'-phosphodiesterase / 3'-nucleotidase: N8K70_02280.
  2',3'-Cyclic UMP <=> 3'-UMP. 2',3'-Cyclic UMP + H2O <=> 3'-UMP (R03538, EC 3.1.4.16). Catalysed by 2',3'-cyclic-nucleotide 2'-phosphodiesterase / 3'-nucleotidase: N8K70_02280.
  3'-UMP <=> Uridine. 3'-UMP + H2O <=> Uridine + Orthophosphate (R01877, EC 3.1.3.6). Catalysed by 2',3'-cyclic-nucleotide 2'-phosphodiesterase / 3'-nucleotidase: N8K70_02280.
  Carbamate <=> Carbamoyl phosphate. ATP + Carbamate <=> ADP + Carbamoyl phosphate (R01395, EC 6.3.5.5). Catalysed by carbamoyl-phosphate synthase large subunit: carB; carbamoyl-phosphate synthase small subunit: carA.
  D-Allose 6-phosphate <=> D-Allulose 6-phosphate (R09030, EC 5.3.1.6). Catalysed by ribose 5-phosphate isomerase B: N8K70_06290, N8K70_07905, N8K70_13480.
  L-Selenocysteine <=> L-Alanine + Hydrogen selenide. L-Selenocysteine + Reduced acceptor <=> Hydrogen selenide + L-Alanine + Acceptor (R03599, EC 4.4.1.16). Catalysed by cysteine desulfurase / selenocysteine lyase: N8K70_07865.
  Phylloquinone <=> Phylloquinol. Phylloquinone + NADH + H+ <=> Phylloquinol + NAD+ (R03816, EC 1.6.5.2). Catalysed by NAD(P)H dehydrogenase (quinone): N8K70_01600; NAD(P)H dehydrogenase (quinone): N8K70_03040, N8K70_05325.
  Glutaminyl-tRNA <=> L-Glutamyl-tRNA(Gln). Glutaminyl-tRNA + L-Glutamate + Orthophosphate + ADP <=> L-Glutamyl-tRNA(Gln) + L-Glutamine + ATP + H2O (R03905, EC 6.3.5.7). Catalysed by aspartyl-tRNA(Asn)/glutamyl-tRNA(Gln) amidotransferase subunit A: gatA (N8K70_09080); aspartyl-tRNA(Asn)/glutamyl-tRNA(Gln) amidotransferase subunit B: gatB (N8K70_09075); aspartyl-tRNA(Asn)/glutamyl-tRNA(Gln) amidotransferase subunit C: gatC (N8K70_09085).
  2',3'-Cyclic CMP <=> 3'-CMP. 2',3'-Cyclic CMP + H2O <=> 3'-CMP (R03929, EC 3.1.4.16). Catalysed by 2',3'-cyclic-nucleotide 2'-phosphodiesterase / 3'-nucleotidase: N8K70_02280.
  3'-CMP <=> Cytidine. 3'-CMP + H2O <=> Cytidine + Orthophosphate (R02370, EC 3.1.3.6). Catalysed by 2',3'-cyclic-nucleotide 2'-phosphodiesterase / 3'-nucleotidase: N8K70_02280.
  alpha-D-Galactosyl-(1->4)-beta-D-galactosyl-(1->4)-beta-D-glucosyl-(1<->1)-ceramide <=> Lactosylceramide. alpha-D-Galactosyl-(1->4)-beta-D-galactosyl-(1->4)-beta-D-glucosyl-(1<->1)-ceramide + H2O <=> D-Galactose + Lactosylceramide (R03618, EC 3.2.1.22). Catalysed by alpha-galactosidase: N8K70_02380, N8K70_13195, N8K70_13965.
  4-Carboxy-4-hydroxy-2-oxoadipate <=> (1E)-4-Oxobut-1-ene-1,2,4-tricarboxylate. 4-Carboxy-4-hydroxy-2-oxoadipate <=> (1E)-4-Oxobut-1-ene-1,2,4-tricarboxylate + H2O (R04478, EC 4.2.1.83). Catalysed by 4-oxalmesaconate hydratase: N8K70_15965.
  Phenylpropanoate <=> cis-3-(Carboxy-ethyl)-3,5-cyclo-hexadiene-1,2-diol. Phenylpropanoate + Oxygen + NADH + H+ <=> cis-3-(Carboxy-ethyl)-3,5-cyclo-hexadiene-1,2-diol + NAD+ (R06782, EC 1.14.12.19). Catalysed by 3-phenylpropionate/trans-cinnamate dioxygenase ferredoxin component: N8K70_01875, N8K70_10075.
  5-Hydroxyindoleacetaldehyde <=> 5-Hydroxyindoleacetate. 5-Hydroxyindoleacetaldehyde + NAD+ + H2O <=> 5-Hydroxyindoleacetate + H+ + NADH (R04903, EC 1.2.1.3). Catalysed by aldehyde dehydrogenase (NAD+): N8K70_15945, N8K70_16540, N8K70_16620.
  L-Selenocysteine <=> L-Selenocystathionine. O-Phosphorylhomoserine + L-Selenocysteine <=> L-Selenocystathionine + Orthophosphate (R04944, EC 2.5.1.48). Catalysed by cystathionine gamma-synthase: N8K70_03480.
  L-Selenocystathionine <=> Selenohomocysteine. L-Selenocystathionine + H2O <=> Selenohomocysteine + Ammonia + Pyruvate (R04941, EC 4.4.1.13). Catalysed by cysteine-S-conjugate beta-lyase: N8K70_04545, N8K70_10060.
  Selenohomocysteine <=> L-Selenomethionine. Selenohomocysteine + 5-Methyltetrahydropteroyltri-L-glutamate <=> L-Selenomethionine + Tetrahydropteroyltri-L-glutamate (R09365, EC 2.1.1.14). Catalysed by 5-methyltetrahydropteroyltriglutamate--homocysteine methyltransferase: N8K70_01420, metE.
  L-Selenomethionine <=> Selenomethionyl-tRNA(Met). ATP + L-Selenomethionine + tRNA(Met) <=> AMP + Diphosphate + Selenomethionyl-tRNA(Met) (R04773, EC 6.1.1.10). Catalysed by methionyl-tRNA synthetase: metG (N8K70_06510).
  L-Selenocysteine <=> L-Selenocystathionine. O-Succinyl-L-homoserine + L-Selenocysteine <=> L-Selenocystathionine + Succinate (R04946, EC 2.5.1.48). Catalysed by cystathionine gamma-synthase: N8K70_03480.
  2',3'-Cyclic GMP <=> Guanosine 3'-phosphate. 2',3'-Cyclic GMP + H2O <=> Guanosine 3'-phosphate (R05135, EC 3.1.4.16). Catalysed by 2',3'-cyclic-nucleotide 2'-phosphodiesterase / 3'-nucleotidase: N8K70_02280.
  Guanosine 3'-phosphate <=> Guanosine. Guanosine 3'-phosphate + H2O <=> Guanosine + Orthophosphate (R02148, EC 3.1.3.6). Catalysed by 2',3'-cyclic-nucleotide 2'-phosphodiesterase / 3'-nucleotidase: N8K70_02280.
  trans-3-Chloroacrylic acid <=> trans-3-Chloroallyl aldehyde. trans-3-Chloroallyl aldehyde + H2O <=> trans-3-Chloroacrylic acid + 2 H+ (R05237, EC 1.2.1.3). Catalysed by aldehyde dehydrogenase (NAD+): N8K70_15945, N8K70_16540, N8K70_16620.
  trans-3-Chloroallyl aldehyde <=> trans-3-Chloro-2-propene-1-ol. trans-3-Chloro-2-propene-1-ol + NAD+ <=> trans-3-Chloroallyl aldehyde + NADH + H+ (R05233, EC 1.1.1.1). Catalysed by acetaldehyde dehydrogenase / alcohol dehydrogenase: adhE; alcohol dehydrogenase, propanol-preferring: adhP, N8K70_15795.
  cis-3-Chloroacrylic acid <=> cis-3-Chloroallyl aldehyde. cis-3-Chloroallyl aldehyde + H2O <=> cis-3-Chloroacrylic acid + 2 H+ (R05238, EC 1.2.1.3). Catalysed by aldehyde dehydrogenase (NAD+): N8K70_15945, N8K70_16540, N8K70_16620.
  cis-3-Chloroallyl aldehyde <=> cis-3-Chloro-2-propene-1-ol. cis-3-Chloro-2-propene-1-ol + NAD+ <=> cis-3-Chloroallyl aldehyde + NADH + H+ (R05234, EC 1.1.1.1). Catalysed by acetaldehyde dehydrogenase / alcohol dehydrogenase: adhE; alcohol dehydrogenase, propanol-preferring: adhP, N8K70_15795.
  Chloroacetic acid <=> Chloroacetaldehyde. Chloroacetaldehyde + NAD+ + H2O <=> Chloroacetic acid + NADH + H+ (R05286, EC 1.2.1.3). Catalysed by aldehyde dehydrogenase (NAD+): N8K70_15945, N8K70_16540, N8K70_16620.
  Chloroacetic acid <=> Glycolate. Chloroacetic acid + H2O <=> Glycolate + Hydrochloric acid (R05287, EC 3.8.1.2). Catalysed by 2-haloacid dehalogenase: N8K70_01515.
  Adipate semialdehyde <=> Adipate. Adipate semialdehyde + NADP+ + H2O <=> Adipate + NADPH + H+ (R05099, EC 1.2.1.4). Catalysed by NADP-dependent aldehyde dehydrogenase: N8K70_04615.
  D-Galactarate <=> 5-Dehydro-4-deoxy-D-glucarate. D-Galactarate <=> 5-Dehydro-4-deoxy-D-glucarate + H2O (R05608, EC 4.2.1.42). Catalysed by L-talarate/galactarate dehydratase: N8K70_12680.
  L-Allothreonine <=> Glycine. L-Allothreonine <=> Glycine + Acetaldehyde (R06171, EC 4.1.2.48). Catalysed by threonine aldolase: N8K70_14270.
  (R)-Lipoate <=> Lipoyl-AMP. ATP + (R)-Lipoate <=> Diphosphate + Lipoyl-AMP (R07770, EC 6.3.1.20). Catalysed by lipoate---protein ligase: N8K70_02270.
  1D-chiro-Inositol <=> 1-Keto-D-chiro-inositol. 1D-chiro-Inositol + NAD+ <=> 1-Keto-D-chiro-inositol + NADH + H+ (R09951, EC 1.1.1.369). Catalysed by myo-inositol 2-dehydrogenase / D-chiro-inositol 1-dehydrogenase: iolG.
  Linamarin <=> Acetone cyanohydrin. Linamarin + H2O <=> Acetone cyanohydrin + beta-D-Glucose (R10040, EC 3.2.1.21). Catalysed by beta-glucosidase: N8K70_01300, N8K70_02455, N8K70_02460, N8K70_06320; beta-glucosidase: N8K70_15200.
  (S)-2-Aminobutanoate <=> 2-Oxobutanoate. (S)-2-Aminobutanoate + 2-Oxoglutarate <=> 2-Oxobutanoate + L-Glutamate (R10991, EC 2.6.1.42). Catalysed by branched-chain amino acid aminotransferase: N8K70_09820.
  (R)-Lipoate <=> Enzyme N6-(lipoyl)lysine. ATP + (R)-Lipoate + [Lipoyl-carrier protein]-L-lysine <=> Protein N6-(lipoyl)lysine + AMP + Diphosphate (R11143, EC 6.3.1.20). Catalysed by lipoate---protein ligase: N8K70_02270.
  (R)-Lipoate <=> Lipoylprotein. ATP + (R)-Lipoate + Glycine cleavage system H <=> Lipoylprotein + AMP + Diphosphate (R12433, EC 6.3.1.20). Catalysed by lipoate---protein ligase: N8K70_02270.
  Dihydrolipoate <=> Dihydrolipoyl-AMP. ATP + Dihydrolipoate <=> Dihydrolipoyl-AMP + Diphosphate (R12434). Catalysed by lipoate---protein ligase: N8K70_02270.
  Bilirubin <=> Biliverdin. Bilirubin + Oxidised coenzyme F420-(gamma-Glu)n <=> Biliverdin + Reduced coenzyme F420-(gamma-Glu)n (R12481, EC 1.3.98.-). Catalysed by F420H(2)-dependent biliverdin reductase: N8K70_09900.
  Daidzin <=> Daidzein. Daidzin + H2O <=> Daidzein + beta-D-Glucose (R13051, EC 3.2.1.21). Catalysed by beta-glucosidase: N8K70_01300, N8K70_02455, N8K70_02460, N8K70_06320; beta-glucosidase: N8K70_15200.
  Acyl-[acyl-carrier protein] + Malonyl-[acyl-carrier protein] <=> 3-Oxoacyl-[acyl-carrier protein] + CO2 + Acyl-carrier protein (R02768, EC 2.3.1.179). Catalysed by 3-oxoacyl-[acyl-carrier-protein] synthase II: N8K70_08585.

[Other genes on the map]
  atpB (N8K70_12035): (GenBank) F0F1 ATP synthase subunit A [K02108]
  N8K70_12025: F0F1 ATP synthase subunit B [K02109]
  atpE (N8K70_12030): (GenBank) ATP synthase F0 subunit C [K02110]
  atpA (N8K70_12015): (GenBank) F0F1 ATP synthase subunit alpha [K02111; EC 7.1.2.2, 7.2.2.1]
  atpD (N8K70_12005): (GenBank) F0F1 ATP synthase subunit beta [K02112; EC 7.1.2.2, 7.2.2.1]
  N8K70_12020: F0F1 ATP synthase subunit delta [K02113]
  N8K70_12000: F0F1 ATP synthase subunit epsilon [K02114]
  N8K70_12010: F0F1 ATP synthase subunit gamma [K02115]
  ctaD (N8K70_10540): (GenBank) cytochrome c oxidase subunit I [K02274; EC 7.1.1.9]
  coxB (N8K70_10545): (GenBank) cytochrome c oxidase subunit II [K02275; EC 7.1.1.9]
  N8K70_10510: heme-copper oxidase subunit III [K02276; EC 7.1.1.9]
  N8K70_04845: glucosamine-6-phosphate deaminase [K02564; EC 3.5.99.6]
  N8K70_10660: penicillin-binding protein 2 [K03587; EC 3.4.16.4]
  N8K70_06755: NAD(P)/FAD-dependent oxidoreductase [K03885; EC 1.6.5.9]
  N8K70_10515: cytochrome c [K03889; EC 7.1.1.8]
  N8K70_10520: Rieske 2Fe-2S domain-containing protein [K03890; EC 7.1.1.8]
  N8K70_10525: ubiquinol-cytochrome c reductase cytochrome b subunit [K03891; EC 7.1.1.8]
  N8K70_00095: penicillin-binding protein 2 [K05364]
  N8K70_01705: D-alanyl-D-alanine carboxypeptidase [K07258; EC 3.4.16.4]
  N8K70_14985: M15 family metallopeptidase [K07260; EC 3.4.17.14]
  N8K70_10535: cytochrome c oxidase subunit 4 [K27109; EC 7.1.1.9]
  N8K70_06195: alpha-hydroxy acid oxidase [K29125; EC 1.1.5.15]

[Modules complete in this genome]
  Valine/isoleucine biosynthesis, pyruvate => valine / 2-oxobutanoate => isoleucine (M00019)
  Serine biosynthesis, glycerate-3P => serine (M00020)
  Cysteine biosynthesis, serine => cysteine (M00021)
  Tetrahydrofolate biosynthesis, GTP => THF (M00126)
  Fumarate reductase, prokaryotes (M00150)
  C10-C20 isoprenoid biosynthesis, bacteria (M00364)
  C10-C20 isoprenoid biosynthesis, archaea (M00365)
  Histidine biosynthesis, PRPP => histidine (M00026)
  Ornithine biosynthesis, glutamate => ornithine (M00028)
  De novo purine biosynthesis, PRPP + glutamine => IMP (M00048)
  Adenine ribonucleotide biosynthesis, IMP => ADP,ATP (M00049)
  Guanine ribonucleotide biosynthesis, IMP => GDP,GTP (M00050)
  Pyrimidine ribonucleotide biosynthesis, UMP => UDP/UTP,CDP/CTP (M00052)
  Deoxyribonucleotide biosynthesis, ADP/GDP/CDP/UDP => dATP/dGTP/dCTP/dUTP (M00053)
  beta-Oxidation, acyl-CoA synthesis (M00086)
  Formaldehyde assimilation, ribulose monophosphate pathway (M00345)
  Succinate dehydrogenase, prokaryotes (M00149)
  Citrate cycle, first carbon oxidation, oxaloacetate => 2-oxoglutarate (M00010)
  Citrate cycle, second carbon oxidation, 2-oxoglutarate => oxaloacetate (M00011)
  Glyoxylate cycle (M00012)
  Glycolysis, core module involving three-carbon compounds (M00002)
  Gluconeogenesis, oxaloacetate => fructose-6P (M00003)
  Pentose phosphate pathway (Pentose phosphate cycle) (M00004)
  PRPP biosynthesis, ribose-5P => PRPP (M00005)
  Pentose phosphate pathway, oxidative phase, glucose-6P => ribulose-5P (M00006)
  Glycolysis (Embden-Meyerhof pathway), glucose => pyruvate (M00001)
  NAD biosynthesis, aspartate => quinolinate => NAD (M00115)
  Pentose phosphate pathway, non-oxidative phase, fructose-6P => ribose-5P (M00007)
  Citrate cycle (TCA cycle, Krebs cycle) (M00009)
  Proline biosynthesis, glutamate => proline (M00015)
  Lysine biosynthesis, succinyl-DAP pathway, aspartate => lysine (M00016)
  Methionine biosynthesis, aspartate => homoserine => methionine (M00017)
  Threonine biosynthesis, aspartate => homoserine => threonine (M00018)
  Coenzyme A biosynthesis, pantothenate => CoA (M00120)
  C5 isoprenoid biosynthesis, mevalonate pathway (M00095)
  C5 isoprenoid biosynthesis, non-mevalonate pathway (M00096)
  Cytochrome bc1 complex respiratory unit (M00151)
  Cytochrome c oxidase, prokaryotes (M00155)
  UDP-Glc biosynthesis, Glc => UDP-Glc (M00549)
  Betaine biosynthesis, choline => betaine (M00555)
  Glycine cleavage system (M00621)
  Galactose degradation, Leloir pathway, galactose => alpha-D-glucose-1P (M00632)
  UDP-Gal biosynthesis, Gal => UDP-Gal (M00554)
  Isoleucine biosynthesis, threonine => 2-oxobutanoate => isoleucine (M00570)
  F-type ATPase, prokaryotes and chloroplasts (M00157)
  Phosphate acetyltransferase-acetate kinase pathway, acetyl-CoA => acetate (M00579)
  Leucine biosynthesis, 2-oxoisovalerate => 2-oxoisocaproate (M00432)
  CAM (Crassulacean acid metabolism), dark (M00168)
  Pyruvate oxidation, pyruvate => acetyl-CoA (M00307)
  Arginine biosynthesis, ornithine => arginine (M00844)
  dTDP-L-Rha biosynthesis, Glc-1P => dTDP-L-Rha (M00793)
  Lipoic acid biosynthesis, plants and bacteria, octanoyl-ACP => dihydrolipoyl-E2/H (M00881)
  Pyrimidine deoxyribonucleotide biosynthesis, UDP => dTTP (M00938)
  Proline degradation, proline => glutamate (M00970)
  UDP-GlcNAc biosynthesis, prokaryotes, Fru-6P => UDP-GlcNAc (M00909)
  Pyridoxal phosphate biosynthesis, R5P + glyceraldehyde-3P + glutamine => pyridoxal-P (M00916)
  Thiamine salvage pathway, HMP/HET => TMP (M00899)
  UDP-MurNAc biosynthesis, Fru-6P => UDP-MurNAc (M00995)
  GDP-L-Fuc biosynthesis, GDP-Man => GDP-L-Fuc (M01016)
  Ornithine-ammonia cycle (M00978)
  UDP-Galf biosynthesis, UDP-Glc => UDP-Galf (M01004)
  Methylcitrate cycle (M00982)
  GDP-Man biosynthesis, Fru-6P => GDP-Man (M01000)
